Pathway: Phenylalanine, tyrosine and tryptophan biosynthesis - Chlamydia trachomatis L2b/Canada2
KEGG pathway ctln00400
Organism: Chlamydia trachomatis L2b/Canada2 (Prokaryotes > Bacteria > Chlamydiota > Chlamydia)
Derived from the reference map by orthology, which does not show that the pathway is active here.
Class: Metabolism > Amino acid metabolism

## Shikimate pathway, phosphoenolpyruvate + erythrose-4P => chorismate (module M00022, complete in this genome)
1. Phosphoenolpyruvate + D-Erythrose 4-phosphate => 2-Dehydro-3-deoxy-D-arabino-heptonate 7-phosphate. Phosphoenolpyruvate + D-Erythrose 4-phosphate + H2O <=> 2-Dehydro-3-deoxy-D-arabino-heptonate 7-phosphate + Orthophosphate (R01826, EC 2.5.1.54). Catalysed by 3-deoxy-7-phosphoheptulonate synthase: L2BCAN2_00396.
2. 2-Dehydro-3-deoxy-D-arabino-heptonate 7-phosphate => 3-Dehydroquinate. 2-Dehydro-3-deoxy-D-arabino-heptonate 7-phosphate <=> 3-Dehydroquinate + Orthophosphate (R03083, EC 4.2.3.4). Catalysed by 3-dehydroquinate synthase: L2BCAN2_00383.
3. 3-Dehydroquinate <=> 3-Dehydroshikimate. 3-Dehydroquinate <=> 3-Dehydroshikimate + H2O (R03084, EC 4.2.1.10). Catalysed by 3-dehydroquinate dehydratase / shikimate dehydrogenase: L2BCAN2_00384.
4. 3-Dehydroshikimate <=> Shikimate. Shikimate + NADP+ <=> 3-Dehydroshikimate + NADPH + H+ (R02413, EC 1.1.1.25). Catalysed by 3-dehydroquinate dehydratase / shikimate dehydrogenase: L2BCAN2_00384.
5. Shikimate => Shikimate 3-phosphate. ATP + Shikimate <=> ADP + Shikimate 3-phosphate (R02412, EC 2.7.1.71). Catalysed by shikimate kinase: L2BCAN2_00381.
6. Shikimate 3-phosphate <=> 5-O-(1-Carboxyvinyl)-3-phosphoshikimate. Phosphoenolpyruvate + Shikimate 3-phosphate <=> Orthophosphate + 5-O-(1-Carboxyvinyl)-3-phosphoshikimate (R03460, EC 2.5.1.19). Catalysed by 3-phosphoshikimate 1-carboxyvinyltransferase: L2BCAN2_00380.
7. 5-O-(1-Carboxyvinyl)-3-phosphoshikimate => Chorismate. 5-O-(1-Carboxyvinyl)-3-phosphoshikimate <=> Chorismate + Orthophosphate (R01714, EC 4.2.3.5). Catalysed by chorismate synthase: L2BCAN2_00382.

## Further reactions
  Indoleglycerol phosphate <=> L-Tryptophan. L-Serine + Indoleglycerol phosphate <=> L-Tryptophan + D-Glyceraldehyde 3-phosphate + H2O (R02722, EC 4.2.1.20). Catalysed by tryptophan synthase alpha chain: L2BCAN2_00172; tryptophan synthase beta chain: L2BCAN2_00171.
  Phenylpyruvate <=> L-Phenylalanine. L-Phenylalanine + 2-Oxoglutarate <=> Phenylpyruvate + L-Glutamate (R00694, EC 2.6.1.1). Catalysed by aspartate aminotransferase: L2BCAN2_00670.
  3-(4-Hydroxyphenyl)pyruvate <=> L-Tyrosine. L-Tyrosine + 2-Oxoglutarate <=> 3-(4-Hydroxyphenyl)pyruvate + L-Glutamate (R00734, EC 2.6.1.1). Catalysed by aspartate aminotransferase: L2BCAN2_00670.
  Indoleglycerol phosphate <=> Indole. Indoleglycerol phosphate <=> Indole + D-Glyceraldehyde 3-phosphate (R02340, EC 4.2.1.20). Catalysed by tryptophan synthase alpha chain: L2BCAN2_00172; tryptophan synthase beta chain: L2BCAN2_00171.
  Indole => L-Tryptophan. L-Serine + Indole <=> L-Tryptophan + H2O (R00674, EC 4.2.1.20). Catalysed by tryptophan synthase alpha chain: L2BCAN2_00172; tryptophan synthase beta chain: L2BCAN2_00171.

## Modules complete in this genome
  Shikimate pathway, phosphoenolpyruvate + erythrose-4P => chorismate (M00022)
